Path2Models BMID000000141504: Lipoic acid metabolism
Organism: Francisella tularensis subsp. holarctica (strain OSU18)
6 reactions and 3 genes.
The model assigns no subsystems; reactions are grouped by the KEGG pathway of their KEGG reaction, so a group may be only a fragment of its pathway. Arrows are two-way because the pipeline did not curate directions.

reaction | equation | compartment | EC | gene rule | PMID
MNXR60509_i: R07771 | AMP + a [lipoyl-carrier protein] N6-lipoyl-L-lysine <-> lipoyl-AMP(1-) + apoprotein | intracellular | 2.7.7.63 | FTH_0944 | -
MNXR8719_i: ATP:lipoate adenylyltransferase | H(+) + lipoate + ATP <-> diphosphate(3-) + lipoyl-AMP(1-) | intracellular | 2.7.7.63 | FTH_0944 | -
MNXR60508_i: lipoyl-[acp]:protein N6-lipoyltransferase | holo-[acyl-carrier protein] + a [lipoyl-carrier protein] N6-lipoyl-L-lysine <-> Lipoyl-[acp] + apoprotein | intracellular | 2.3.1.181 | FTH_1034 | -
MNXR60507_i: octanoyl-[acp]:sulfur sulfurtransferase | 2 5'-deoxyadenosine + 2 L-methionine zwitterion + Lipoyl-[acp] <-> 2 S-adenosyl-L-methionine + 2 a sulfur acceptor + octanoyl-[acyl-carrier protein] | intracellular | 2.8.1.8 | FTH_0906 | -
MNXR60506_i: protein N6-(octanoyl)lysine:sulfur sulfurtransferase | 2 5'-deoxyadenosine + 2 L-methionine zwitterion + a [lipoyl-carrier protein] N6-lipoyl-L-lysine <-> 2 S-adenosyl-L-methionine + Protein N6-(octanoyl)lysine + 2 a sulfur acceptor | intracellular | 2.8.1.8 | FTH_0906 | -
MNXR48828_i: octanoyl-[acp]:protein N6-octanoyltransferase | apoprotein + octanoyl-[acyl-carrier protein] <-> Protein N6-(octanoyl)lysine + holo-[acyl-carrier protein] | intracellular | 2.3.1.181 | FTH_1034 | -

Genes: FTH_0906, FTH_1034, FTH_0944